Exchange and demand reactions in an organism or community that the file does not name
Subsystem of BC03_26 (blhansen/GEM_method_review), a genome-scale metabolic model of an organism or community that the file does not name. It holds 59 reactions.

Boundary reactions, mitochondrion, leaves the system: dATP(4-).
Boundary reactions, nucleus, leaves the system: 4-oxo-retinoic acid.
Boundary reactions, cytoplasm, both ways: 5(S)-HPETE(1-).
Boundary reactions, extracellular space, both ways: 1-O-all-trans-retinoyl-beta-glucuronic acid; 3',5'-cyclic GMP(1-); 1-methyl-4-imidazoleacetic acid; acetylcholine; beta-alanine; ATP(4-); bilirubin(2-); 3',5'-cyclic AMP(1-); beta-carotene; carbon monoxide; diglyceride; alpha-Neu5Ac-(2->3)-beta-D-Gal (1->4)-[alpha-L-Fuc-(1->3)]-beta-D-GlcNAc-(1->3)-beta-D-Gal-(1->4)-beta-D-Glc-(1<->1')-Cer; (Gal)3 (Glc)1 (GlcNAc)2 (LFuc)3 (Cer)1; D-glucopyranose; L-gamma-glutamyl-L-alanine; glycerate; palmitoleate; leukotriene B4(1-); leukotriene D4; monoglyceride; superoxide; octanoate; phosphatidylethanolamine; phosphatidyl-L-serine(1-); all-trans-retinoate; fatty acid anion; sphinganine 1-phosphate(1-); all-cis-octadeca-6,9,12,15-tetraenoic acid; triglyceride; thiamine(1+) triphosphate(4-); 7,9-dihydro-1H-purine-2,6,8(3H)-trione; UTP(4-); calciol; 16-hydroxypalmitate; 7,8-dihydroneopterin 3'-triphosphate(4-); hydrosulfide; 7,8-dihydroneopterin; glycolithocholate; cyanosulfurous acid anion; 3-hydroxydecanoylcarnitine; O-octanoyl-L-carnitine; isovaleryl carnitine; O-tetradecanoyl-L-carnitine; S-sulfo-L-cysteine; coenzyme Q10; ubiquinol-10; 3-methyl-2-oxobutanoate; 4-methyl-2-oxopentanoate; 5-oxoprolinate; 5-amino-1-(5-phospho-D-ribosyl)imidazole-4-carboxamide(2-); AM4N (cyclosporine); cyclosporine; N-desisopropyl-fluvastatin; 31-O-Desmethyl,19-Hydroxy,37, 39-Epoxy-tacrolimus; Tacrolimus; trans-lactone-fluvastatin.